One subsystem of 480.269 (emmamglass/ProbioticsAndWomensHealth), a genome-scale metabolic model of Moraxella catarrhalis: 10 reactions and 9 genes.
The model file names no subsystems; reactions are grouped by the subsystem or pathway that their identifiers have in BiGG, VMH, KEGG or MetaCyc, so a group may be only a fragment of its pathway.
The model names genes by KEGG entries, such as mcs:DR90_1237. These are probably homologs, not this organism's own genes.

1. Phosphoglucosamine Mutase, EC 5.4.2.10
   D-Glucosamine phosphate <-> D-Glucosamine1-phosphate  (cytosol)
   Genes: mcs:DR90_1237

2. Glucosamine-1-Phosphate N-Acetyltransferase, EC 2.3.1.157
   Acetyl-CoA + D-Glucosamine1-phosphate -> CoA + H+ + N-Acetyl-D-glucosamine1-phosphate  (cytosol)
   Genes: mct:MCR_1696

3. Udp-N-Acetylglucosamine Diphosphorylase, EC 2.7.7.23
   N-Acetyl-D-glucosamine1-phosphate + UTP <-> PPi + UDP-N-acetylglucosamine  (cytosol)
   Genes: mct:MCR_1696

4. Phosphoenolpyruvate:Udp-N-Acetyl-D-Glucosamine 1-Carboxyvinyl-Transferase, EC 2.5.1.7
   UDP-N-acetylglucosamine + Phosphoenolpyruvate -> UDP-N-acetylglucosamine enolpyruvate + Phosphate  (cytosol)
   Genes: mct:MCR_1748

5. UDP-N-acetylmuramate:NADP+ oxidoreductase, EC 1.1.1.158, 1.3.1.98
   UDP-MurNAc + NADP <-> NADPH + H+ + UDP-N-acetylglucosamine enolpyruvate  (cytosol)
   Genes: mct:MCR_0727

6. UDP-N-acetylmuramate:NADP+ oxidoreductase, EC 1.1.1.158, 1.3.1.98
   UDP-MurNAc + NAD <-> NADH + H+ + UDP-N-acetylglucosamine enolpyruvate  (cytosol)
   Genes: mct:MCR_0727

7. chitobiose N-acetylglucosaminohydrolase, EC 3.2.1.52
   Chitobiose + H2O <-> 2 N-Acetyl-beta-D-glucosamine  (cytosol)
   Genes: mct:MCR_0263 or rmr:Rmar_0925

8. N-Acetyl-D-glucosamine 6-phosphate 2-epimerase, EC 5.1.3.9
   N-Acetyl-D-glucosamine 6-phosphate <-> N-Acetylmannosamine 6-phosphate  (cytosol)
   Genes: glp:Glo7428_0727

9. CDP-4-dehydro-3,6-dideoxy-D-glucose:NAD+ 3-oxydoreductase, EC 1.17.1.1
   CDP-4-dehydro-3,6-dideoxy-D-glucose + H2O + NAD <-> CDP-4-dehydro-6-deoxy-D-glucose + NADH + H+  (cytosol)
   Genes: vpd:VAPA_2c08090 or nmv:NITMOv2_0588

10. CDP-4-dehydro-3,6-dideoxy-D-glucose:NADP+ 3-oxydoreductase, EC 1.17.1.1
   H2O + NADP + CDP-4-dehydro-3,6-dideoxy-D-glucose <-> NADPH + H+ + CDP-4-dehydro-6-deoxy-D-glucose  (cytosol)
   Genes: vpd:VAPA_2c08090 or nmv:NITMOv2_0588

Subsystem: Amino sugar and nucleotide sugar metabolism